Membrane Lipid Metabolism in Achromobacter xylosoxidans
Subsystem of Achromobacter xylosoxidans GCA_028745525.1 (cristalzucsd/Achromobacter_xylosoxidans), a genome-scale metabolic model of Achromobacter xylosoxidans. It holds 43 reactions and 42 genes.
The model file names no subsystems; reactions are grouped by the subsystem or pathway that their identifiers have in BiGG, VMH, KEGG or MetaCyc, so a group may be only a fragment of its pathway.

reaction | equation | compartment | EC | gene rule | PMID
Acyl-CoA dehydrogenase (octadecanoyl-CoA) | Stearoyl-CoA (n-C18:0CoA) + Flavin adenine dinucleotide oxidized <=> Flavin adenine dinucleotide reduced + Trans-Octadec-2-enoyl-CoA | cytoplasm | - | G_MDD7989595__46__1 | -
3-hydroxyacyl-CoA dehydratase (3-hydroxyoctadecanoyl-CoA) | (S)-3-Hydroxyoctadecanoyl-CoA <=> Trans-Octadec-2-enoyl-CoA + H2O | cytoplasm | 4.2.1.134, 4.2.1.17 | G_MDD7992858__46__1 or G_MDD7992859__46__1 or G_MDD7991591__46__1 or G_MDD7990854__46__1 or G_MDD7992812__46__1 or G_MDD7991981__46__1 or G_MDD7989420__46__1 or G_MDD7990987__46__1 or G_MDD7992491__46__1 or G_MDD7989597__46__1 or G_MDD7992556__46__1 or G_MDD7990786__46__1 | -
3-cis-2-trans-enoyl-CoA isomerase | Octadecenoyl-CoA (n-C18:1CoA) <=> Trans-Octadec-2-enoyl-CoA | cytoplasm | 5.3.3.8 | G_MDD7989597__46__1 | -
Acyl-CoA dehydrogenase (dodecanoyl-CoA) | Dodecanoyl-CoA (n-C12:0CoA) + Flavin adenine dinucleotide oxidized <=> Flavin adenine dinucleotide reduced + Trans-Dodec-2-enoyl-CoA | cytoplasm | 1.3.99.3, 1.3.99.-, 1.3.3.6, 1.3.8.8, 1.3.8.7 | G_MDD7992810__46__1 or G_MDD7990985__46__1 or G_MDD7991755__46__1 | -
3-hydroxyacyl-CoA dehydratase (3-hydroxydodecanoyl-CoA) | (S)-3-Hydroxydodecanoyl-CoA <=> H2O + Trans-Dodec-2-enoyl-CoA | cytoplasm | 4.2.1.17, 4.2.1.74 | G_MDD7992858__46__1 or G_MDD7992859__46__1 or G_MDD7991591__46__1 or G_MDD7990854__46__1 or G_MDD7992812__46__1 or G_MDD7991981__46__1 or G_MDD7989420__46__1 or G_MDD7990987__46__1 or G_MDD7992491__46__1 or G_MDD7989597__46__1 or G_MDD7992556__46__1 or G_MDD7990786__46__1 | -
Acyl-CoA dehydrogenase (octanoyl-CoA) | Octanoyl-CoA (n-C8:0CoA) + Flavin adenine dinucleotide oxidized <=> Flavin adenine dinucleotide reduced + Trans-Oct-2-enoyl-CoA | cytoplasm | 1.3.99.3, 1.3.99.-, 1.3.3.6, 1.3.8.8, 1.3.8.7 | G_MDD7992810__46__1 or G_MDD7990985__46__1 or G_MDD7991755__46__1 | -
3-hydroxyacyl-CoA dehydratase (3-hydroxyoctanoyl-CoA) | (S)-3-Hydroxyoctanoyl-CoA <=> H2O + Trans-Oct-2-enoyl-CoA | cytoplasm | 4.2.1.17, 4.2.1.74 | G_MDD7992858__46__1 or G_MDD7992859__46__1 or G_MDD7992859__46__1 or G_MDD7991591__46__1 or G_MDD7991591__46__1 or G_MDD7991591__46__1 or G_MDD7991981__46__1 or G_MDD7991981__46__1 or G_MDD7990987__46__1 or G_MDD7989597__46__1 or G_MDD7989599__46__1 or G_MDD7992556__46__1 or G_MDD7990786__46__1 | -
Acyl-CoA dehydrogenase (hexanoyl-CoA) | Hexanoyl-CoA (n-C6:0CoA) + Flavin adenine dinucleotide oxidized <=> Flavin adenine dinucleotide reduced + Trans-Hex-2-enoyl-CoA | cytoplasm | 1.3.99.3 | G_MDD7989595__46__1 | -
3-hydroxyacyl-CoA dehydratase (3-hydroxyhexanoyl-CoA) | (S)-3-Hydroxyhexanoyl-CoA <=> Trans-Hex-2-enoyl-CoA + H2O | cytoplasm | 4.2.1.17, 4.2.1.74 | G_MDD7992858__46__1 or G_MDD7992859__46__1 or G_MDD7992859__46__1 or G_MDD7991591__46__1 or G_MDD7991591__46__1 or G_MDD7991591__46__1 or G_MDD7991981__46__1 or G_MDD7991981__46__1 or G_MDD7990987__46__1 or G_MDD7989597__46__1 or G_MDD7989599__46__1 or G_MDD7992556__46__1 or G_MDD7990786__46__1 | -
Acyl-CoA dehydrogenase (decanoyl-CoA) | Decanoyl-CoA (n-C10:0CoA) + Flavin adenine dinucleotide oxidized <=> Flavin adenine dinucleotide reduced + Trans-Dec-2-enoyl-CoA | cytoplasm | 1.3.99.3 | G_MDD7989595__46__1 | -
3-hydroxyacyl-CoA dehydratase (3-hydroxydecanoyl-CoA) | (S)-3-Hydroxydecanoyl-CoA <=> Trans-Dec-2-enoyl-CoA + H2O | cytoplasm | 4.2.1.17, 4.2.1.74 | - | -
Acyl-CoA dehydrogenase (tetradecanoyl-CoA) | Tetradecanoyl-CoA (n-C14:0CoA) + Flavin adenine dinucleotide oxidized <=> Flavin adenine dinucleotide reduced + Trans-Tetradec-2-enoyl-CoA | cytoplasm | 1.3.99.3, 1.3.8.9, 1.3.99.-, 1.3.3.6, 1.3.8.8, 1.3.8.7 | G_MDD7992810__46__1 or G_MDD7990985__46__1 or G_MDD7991755__46__1 | -
3-hydroxyacyl-CoA dehydratase (3-hydroxytetradecanoyl-CoA) | (S)-3-Hydroxytetradecanoyl-CoA <=> H2O + Trans-Tetradec-2-enoyl-CoA | cytoplasm | 4.2.1.17, 4.2.1.74 | - | -
3-cis-2-trans-enoyl-CoA isomerase | Tetradecenoyl-CoA (n-C14:1CoA) <=> Trans-Tetradec-2-enoyl-CoA | cytoplasm | 5.3.3.8 | G_MDD7989597__46__1 | -
3-hydroxyacyl-CoA dehydrogenase (3-oxooctadecanoyl-CoA), peroxisomal | H+ + 3-Oxooctadecanoyl-CoA + Nicotinamide adenine dinucleotide - reduced <=> (S)-3-Hydroxyoctadecanoyl-CoA + Nicotinamide adenine dinucleotide | cytoplasm | 1.1.1.35 | G_MDD7992864__46__1 or G_MDD7991697__46__1 or G_MDD7989599__46__1 or G_MDD7990633__46__1 | -
Acetyl-CoA acyltransferase (hexadecanoyl-CoA), (r) | 3-Oxooctadecanoyl-CoA + Coenzyme A <=> Acetyl-CoA + Palmitoyl-CoA (n-C16:0CoA) | cytoplasm | - | G_MDD7989596__46__1 or G_MDD7987838__46__1 | -
Acetyl-CoA carboxylase | Acetyl-CoA + ATP + Bicarbonate => H+ + ADP + Phosphate + Malonyl CoA | cytoplasm | 6.4.1.2 | (G_MDD7989399__46__1 and G_MDD7993206__46__1) or G_MDD7991857__46__1 or G_MDD7989944__46__1 | -
Malonyl-CoA-ACP transacylase | Malonyl CoA + Acyl carrier protein <=> Malonyl-[acyl-carrier protein] + Coenzyme A | cytoplasm | 2.3.1.85, 2.3.1.86, 2.3.1.0, 2.3.1.39, 2.3.1.- | G_MDD7989385__46__1 | -
Beta-ketoacyl-ACP synthase | H+ + Acetyl-ACP + Malonyl-[acyl-carrier protein] => Acetoacetyl-ACP + CO2 + Acyl carrier protein | cytoplasm | 2.3.1.180, 2.3.1.85, 2.3.1.86, 2.3.1.179, 2.3.1.-, 2.3.1.41 | G_MDD7989382__46__1 | -
Acetyl-CoA ACP transacylase | Acetyl-CoA + Acyl carrier protein <=> Acetyl-ACP + Coenzyme A | cytoplasm | 2.3.1.180, 2.3.1.85, 2.3.1.86, 2.3.1.179, 2.3.1.-, 2.3.1.38, 2.3.1.41 | G_MDD7989382__46__1 or G_MDD7989386__46__1 or G_MDD7991821__46__1 | -
Malonyl-ACP decarboxylase | H+ + Malonyl-[acyl-carrier protein] => Acetyl-ACP + CO2 | cytoplasm | 4.1.1.87 | G_MDD7989382__46__1 | -
Beta-ketoacyl-ACP synthase (2) | H+ + Acetyl-CoA + Malonyl-[acyl-carrier protein] => Acetoacetyl-ACP + Coenzyme A + CO2 | cytoplasm | 2.3.1.180 | G_MDD7989386__46__1 | -
Acetyl-CoA C-acyltransferase (tetradecanoyl-CoA) (r) | Acetyl-CoA + Tetradecanoyl-CoA (n-C14:0CoA) <=> 3-Oxohexadecanoyl-CoA + Coenzyme A | cytoplasm | 2.3.1.9, 2.3.1.16, 2.3.1.155 | G_MDD7989232__46__1 or G_MDD7991920__46__1 or G_MDD7990986__46__1 or G_MDD7992484__46__1 or G_MDD7992511__46__1 or G_MDD7989618__46__1 or G_MDD7989596__46__1 or G_MDD7989600__46__1 or G_MDD7991756__46__1 or G_MDD7987838__46__1 | -
3-hydroxyacyl-CoA dehydrogenase (3-oxohexadecanoyl-CoA) | 3-Oxohexadecanoyl-CoA + H+ + Nicotinamide adenine dinucleotide - reduced <=> Nicotinamide adenine dinucleotide + (S)-3-Hydroxyhexadecanoyl-CoA | cytoplasm | 1.1.1.35, 1.1.1.211 | G_MDD7992864__46__1 or G_MDD7991697__46__1 or G_MDD7990987__46__1 or G_MDD7990987__46__1 or G_MDD7989599__46__1 or G_MDD7990633__46__1 | -
3-hydroxyacyl-CoA dehydratase (3-hydroxyhexadecanoyl-CoA) | (S)-3-Hydroxyhexadecanoyl-CoA <=> H2O + Trans-Hexadec-2-enoyl-CoA | cytoplasm | 4.2.1.17, 4.2.1.74 | G_MDD7989597__46__1 | -
Acyl-CoA dehydrogenase (hexadecanoyl-CoA) | Palmitoyl-CoA (n-C16:0CoA) + Flavin adenine dinucleotide oxidized <=> Flavin adenine dinucleotide reduced + Trans-Hexadec-2-enoyl-CoA | cytoplasm | 1.3.99.3, 1.3.8.9, 1.3.99.-, 1.3.3.6, 1.3.8.8, 1.3.8.7 | G_MDD7992810__46__1 or G_MDD7990985__46__1 or G_MDD7991755__46__1 | -
3-cis-2-trans-enoyl-CoA isomerase | Hexadecenoyl-CoA (n-C16:1CoA) <=> Trans-Hexadec-2-enoyl-CoA | cytoplasm | 5.3.3.8 | G_MDD7989597__46__1 | -
Acetyl-CoA C-acyltransferase (butanoyl-CoA) (r) | Acetyl-CoA + Butanoyl-CoA <=> 3-Oxohexanoyl-CoA + Coenzyme A | cytoplasm | 2.3.1.9, 2.3.1.16 | G_MDD7989232__46__1 or G_MDD7991920__46__1 or G_MDD7990986__46__1 or G_MDD7992484__46__1 or G_MDD7992511__46__1 or G_MDD7989618__46__1 or G_MDD7989596__46__1 or G_MDD7989600__46__1 or G_MDD7991756__46__1 or G_MDD7987838__46__1 | -
3-hydroxyacyl-CoA dehydrogenase (3-oxohexanoyl-CoA) | H+ + 3-Oxohexanoyl-CoA + Nicotinamide adenine dinucleotide - reduced <=> Nicotinamide adenine dinucleotide + (S)-3-Hydroxyhexanoyl-CoA | cytoplasm | 1.1.1.35, 1.1.1.211 | G_MDD7992864__46__1 or G_MDD7991697__46__1 or G_MDD7989599__46__1 or G_MDD7990633__46__1 | -
Acetyl-CoA C-acyltransferase (hexanoyl-CoA) (r) | Acetyl-CoA + Hexanoyl-CoA (n-C6:0CoA) <=> 3-Oxooctanoyl-CoA + Coenzyme A | cytoplasm | 2.3.1.9 | G_MDD7987838__46__1 | -
3-hydroxyacyl-CoA dehydrogenase (3-oxooctanoyl-CoA) | H+ + 3-Oxooctanoyl-CoA + Nicotinamide adenine dinucleotide - reduced <=> Nicotinamide adenine dinucleotide + (S)-3-Hydroxyoctanoyl-CoA | cytoplasm | 1.1.1.35, 1.1.1.211 | G_MDD7992864__46__1 or G_MDD7991697__46__1 or G_MDD7990987__46__1 or G_MDD7989597__46__1 or G_MDD7989599__46__1 or G_MDD7990633__46__1 | -
Acetyl-CoA C-acyltransferase (octanoyl-CoA) (r) | Acetyl-CoA + Octanoyl-CoA (n-C8:0CoA) <=> 3-Oxodecanoyl-CoA + Coenzyme A | cytoplasm | 2.3.1.9, 2.3.1.16 | G_MDD7989232__46__1 or G_MDD7991920__46__1 or G_MDD7990986__46__1 or G_MDD7992484__46__1 or G_MDD7992511__46__1 or G_MDD7989618__46__1 or G_MDD7989596__46__1 or G_MDD7989600__46__1 or G_MDD7991756__46__1 or G_MDD7987838__46__1 | -
3-hydroxyacyl-CoA dehydrogenase (3-oxodecanoyl-CoA) | H+ + 3-Oxodecanoyl-CoA + Nicotinamide adenine dinucleotide - reduced <=> Nicotinamide adenine dinucleotide + (S)-3-Hydroxydecanoyl-CoA | cytoplasm | 1.1.1.35, 1.1.1.211 | G_MDD7992864__46__1 or G_MDD7991697__46__1 or G_MDD7990987__46__1 or G_MDD7990987__46__1 or G_MDD7989599__46__1 or G_MDD7990633__46__1 | -
Acetyl-CoA C-acyltransferase (decanoyl-CoA) (r) | Acetyl-CoA + Decanoyl-CoA (n-C10:0CoA) <=> 3-Oxododecanoyl-CoA + Coenzyme A | cytoplasm | 2.3.1.9 | G_MDD7987838__46__1 | -
3-hydroxyacyl-CoA dehydrogenase (3-oxododecanoyl-CoA) | H+ + 3-Oxododecanoyl-CoA + Nicotinamide adenine dinucleotide - reduced <=> Nicotinamide adenine dinucleotide + (S)-3-Hydroxydodecanoyl-CoA | cytoplasm | 1.1.1.35, 1.1.1.211 | G_MDD7992864__46__1 or G_MDD7991697__46__1 or G_MDD7990987__46__1 or G_MDD7990987__46__1 or G_MDD7989599__46__1 or G_MDD7990633__46__1 | -
Acetyl-CoA C-acyltransferase (dodecanoyl-CoA) (r) | Acetyl-CoA + Dodecanoyl-CoA (n-C12:0CoA) <=> 3-Oxotetradecanoyl-CoA + Coenzyme A | cytoplasm | 2.3.1.9, 2.3.1.16 | G_MDD7989232__46__1 or G_MDD7991920__46__1 or G_MDD7990986__46__1 or G_MDD7992484__46__1 or G_MDD7992511__46__1 or G_MDD7989618__46__1 or G_MDD7989596__46__1 or G_MDD7989600__46__1 or G_MDD7991756__46__1 or G_MDD7987838__46__1 | -
3-hydroxyacyl-CoA dehydrogenase (3-oxotetradecanoyl-CoA) | H+ + 3-Oxotetradecanoyl-CoA + Nicotinamide adenine dinucleotide - reduced <=> Nicotinamide adenine dinucleotide + (S)-3-Hydroxytetradecanoyl-CoA | cytoplasm | 1.1.1.35, 1.1.1.211 | G_MDD7992864__46__1 or G_MDD7991697__46__1 or G_MDD7990987__46__1 or G_MDD7990987__46__1 or G_MDD7989599__46__1 or G_MDD7990633__46__1 | -
Acetyl-CoA C-acetyltransferase | 2 Acetyl-CoA <=> Acetoacetyl-CoA + Coenzyme A | cytoplasm | 2.3.1.9 | G_MDD7987838__46__1 | -
3-hydroxyacyl-CoA dehydrogenase (acetoacetyl-CoA) | H+ + Acetoacetyl-CoA + Nicotinamide adenine dinucleotide - reduced <=> (S)-3-Hydroxybutanoyl-CoA + Nicotinamide adenine dinucleotide | cytoplasm | 1.1.1.35 | G_MDD7992864__46__1 or G_MDD7991697__46__1 or G_MDD7989599__46__1 or G_MDD7990633__46__1 or G_MDD7990987__46__1 or G_MDD7992671__46__1 or G_MDD7989597__46__1 | -
3-hydroxyacyl-CoA dehydratase (3-hydroxybutanoyl-CoA) | (S)-3-Hydroxybutanoyl-CoA <=> H2O + Crotonoyl-CoA | cytoplasm | 4.2.1.150, 4.2.1.17, 4.2.1.55 | G_MDD7992858__46__1 or G_MDD7992859__46__1 or G_MDD7992859__46__1 or G_MDD7991591__46__1 or G_MDD7991591__46__1 or G_MDD7991591__46__1 or G_MDD7991981__46__1 or G_MDD7991981__46__1 or G_MDD7990987__46__1 or G_MDD7989597__46__1 or G_MDD7989599__46__1 or G_MDD7992556__46__1 or G_MDD7990786__46__1 | -
Acyl-CoA dehydrogenase (butanoyl-CoA) | Flavin adenine dinucleotide reduced + Crotonoyl-CoA => Butanoyl-CoA + Flavin adenine dinucleotide oxidized | cytoplasm | - | G_MDD7988846__46__1 | -
Acyl-CoA dehydrogenase (butanoyl-CoA) | Butanoyl-CoA + Flavin adenine dinucleotide oxidized => Flavin adenine dinucleotide reduced + Crotonoyl-CoA | cytoplasm | 1.3.99.3, 1.3.8.1, 1.3.99.-, 1.3.3.6, 1.3.8.7 | G_MDD7988846__46__1 or G_MDD7991754__46__1 | -
Acetyl-CoA:oxalate CoA-transferase | Acetyl-CoA + Oxalate <=> Acetate + Oxalyl-CoA | cytoplasm | - | G_MDD7992863__46__1 | -

Genes: G_MDD7989399__46__1, G_MDD7993206__46__1, G_MDD7991857__46__1, G_MDD7989944__46__1, G_MDD7989382__46__1, G_MDD7992864__46__1, G_MDD7991697__46__1, G_MDD7990987__46__1, G_MDD7989599__46__1, G_MDD7990633__46__1, G_MDD7992858__46__1, G_MDD7992859__46__1, G_MDD7991591__46__1, G_MDD7991981__46__1, G_MDD7989597__46__1, G_MDD7992556__46__1, G_MDD7990786__46__1, G_MDD7989385__46__1, G_MDD7989386__46__1, G_MDD7991821__46__1, G_MDD7989232__46__1, G_MDD7991920__46__1, G_MDD7990986__46__1, G_MDD7992484__46__1, G_MDD7992511__46__1, G_MDD7989618__46__1, G_MDD7989596__46__1, G_MDD7989600__46__1, G_MDD7991756__46__1, G_MDD7987838__46__1, G_MDD7990854__46__1, G_MDD7992812__46__1, G_MDD7989420__46__1, G_MDD7992491__46__1, G_MDD7992671__46__1, G_MDD7992810__46__1, G_MDD7990985__46__1, G_MDD7991755__46__1, G_MDD7989595__46__1, G_MDD7988846__46__1, G_MDD7991754__46__1, G_MDD7992863__46__1